Organism: Rattus norvegicus
Category: Metabolic

Description:
A triglyceride (TG, triacylglycerol, TAG, or triacylglyceride) is an ester derived from glycerol and three fatty acids. Triglycerides are the main constituents of body fat in humans and other animals, as well as vegetable fat. They are also present in the blood to enable the bidirectional transference of adipose fat and blood glucose from the liver, and are a major component of human skin oils (Wikipedia). De novo biosynthesis of triglycerides is also known as the phosphatidic acid pathway, and it is mainly associated with the liver and adipose tissue. All membrane-localized enzymes are coloured dark green in the image. First, dihydroxyacetone phosphate (or glycerone phosphate) from glycolysis is used by the cytosolic enzyme glycerol-3-phosphate dehydrogenase [NAD(+)] to synthesize sn-glycerol 3-phosphate. Second, the mitochondrial outer membrane enzyme glycerol-3-phosphate acyltransferase esterifies an acyl-group to the sn-1 position of sn-glycerol 3-phosphate to form 1-acyl-sn-glycerol 3-phosphate (lysophosphatidic acid or LPA). The next three steps are localized to the endoplasmic reticulum membrane. The enzyme 1-acyl-sn-glycerol-3-phosphate acyltransferase converts LPA into phosphatidic acid (1,2-diacyl-sn-glycerol 3-phosphate) by esterifying an acyl-group to the sn-2 position of the glycerol backbone. Next, magnesium-dependent phosphatidate phosphatase catalyzes the conversion of phosphatidic acid into diacylglycerol. Last, the enzyme diacylglycerol O-acyltransferase synthesizes triacylglycerol from diacylglycerol and a fatty acyl-CoA.

Steps:
1. NADH + Dihydroxyacetone phosphate + Hydrogen Ion => NAD + Glycerol 3-phosphate; catalyst: Glycerol-3-phosphate dehydrogenase [NAD(+)], cytoplasmic (Gpd1l)
2. gamma-Linolenoyl-CoA + Glycerol 3-phosphate => Coenzyme A + LPA(18:3(6Z,9Z,12Z)/0:0); catalyst: Glycerol-3-phosphate acyltransferase 2, mitochondrial (Gpat2)
3. Transport: LPA(18:3(6Z,9Z,12Z)/0:0) [Mitochondrial Outer Membrane] => LPA(18:3(6Z,9Z,12Z)/0:0) [Endoplasmic Reticulum Membrane]
4. LPA(18:3(6Z,9Z,12Z)/0:0) + Eicosadienoyl-CoA => Coenzyme A + PA(18:3(6Z,9Z,12Z)/20:2(11Z,14Z)); catalyst: 1-acylglycerol-3-phosphate O-acyltransferase 1
5. PA(18:3(6Z,9Z,12Z)/20:2(11Z,14Z)) + Water => DG(18:3(6Z,9Z,12Z)/20:2(11Z,14Z)/0:0) + Phosphate; catalyst: Lipin 2
6. DG(18:3(6Z,9Z,12Z)/20:2(11Z,14Z)/0:0) + Eicosadienoyl-CoA => Coenzyme A + TG(18:3(6Z,9Z,12Z)/20:2(11Z,14Z)/20:2(11Z,14Z)); catalyst: Diacylglycerol O-acyltransferase (Dgat1)

Linked pathways:
Glycolysis via Dihydroxyacetone phosphate

Proteins:
Glycerol-3-phosphate dehydrogenase [NAD(+)] (Gpd1l, D3ZAP9); Glycerol-3-phosphate acyltransferase 2, mitochondrial (Gpat2, D3ZI76); 1-acylglycerol-3-phosphate O-acyltransferase 1; Lipin 2; Diacylglycerol O-acyltransferase 1 (Dgat1, Q9ERM3)

Metabolites:
Coenzyme A; DG(18:3(6Z,9Z,12Z)/20:2(11Z,14Z)/0:0); Dihydroxyacetone phosphate; Eicosadienoyl-CoA; Glycerol 3-phosphate; Hydrogen Ion; LPA(18:3(6Z,9Z,12Z)/0:0); NAD; NADH; PA(18:3(6Z,9Z,12Z)/20:2(11Z,14Z)); Phosphate; TG(18:3(6Z,9Z,12Z)/20:2(11Z,14Z)/20:2(11Z,14Z)); Water; gamma-Linolenoyl-CoA

Pathway: De Novo Triacylglycerol Biosynthesis TG(18:3(6Z,9Z,12Z)/20:2(11Z,14Z)/20:2(11Z,14Z)) (SMP0090974, PW091994)